NAD and NADP cofactor biosynthesis global in Hydrogenovibrio crunogenus
Subsystem of Thiomicrospira_crunogena_XCL-2_SEED_model (yw595/SEED), a genome-scale metabolic model of Hydrogenovibrio crunogenus. It holds 8 reactions and 7 genes.

reaction | equation | compartment | EC | gene rule | PMID
ADPribose ribophosphohydrolase | H2O + ADPribose => AMP + ribose-5-phosphate | cytosol | 3.6.1.13 | peg.1521 | -
L-aspartate oxidase | O2 + L-Aspartate => H2O2 + H+ + Iminoaspartate | cytosol | 1.4.3.16 | peg.1861 | -
quinolinate synthase | Glycerone-phosphate + Iminoaspartate => 2 H2O + Phosphate + H+ + Quinolinate | cytosol | 2.5.1.72 | peg.1683 | -
Nicotinate-nucleotide:pyrophosphate phosphoribosyltransferase | 2 H+ + PRPP + Quinolinate => CO2 + PPi + Nicotinate ribonucleotide | cytosol | 2.4.2.19 | peg.1531 | -
ATP:nicotinamide-nucleotide adenylyltransferase | ATP + Nicotinate ribonucleotide <=> PPi + Deamido-NAD | cytosol | 2.7.7.18 | peg.150 | -
Deamino-NAD+:ammonia ligase (AMP-forming) | ATP + NH3 + Deamido-NAD => NAD + PPi + AMP | cytosol | 6.3.1.5, 6.3.5.1 | peg.1536 | -
Deamido-NAD+:L-glutamine amido-ligase (AMP-forming) | H2O + ATP + L-Glutamine + Deamido-NAD => NAD + PPi + AMP + L-Glutamate | cytosol | 6.3.5.1 | peg.1536 | -
ATP:NAD+ 2'-phosphotransferase | ATP + NAD <=> NADP + ADP | cytosol | 2.7.1.23 | peg.1708 | -